A KEGG organism pathway
Organism: Sinorhizobium sp. RAC02 (Prokaryotes > Bacteria > Alphaproteobacteria > Sinorhizobium)
Genes are placed on KEGG's reference pathway by orthology. The organism may not use every step.

Reaction sequence 1
Step 1: 3-Phospho-D-glycerate => 3-Phosphonooxypyruvate. 3-Phospho-D-glycerate + NAD+ <=> 3-Phosphonooxypyruvate + NADH + H+ (R01513, EC 1.1.1.95). Catalysed by D-3-phosphoglycerate dehydrogenase / 2-oxoglutarate reductase: BSY16_5620, BSY16_5999, serA (BSY16_3953).
Step 2: 3-Phosphonooxypyruvate => O-Phospho-L-serine. O-Phospho-L-serine + 2-Oxoglutarate <=> 3-Phosphonooxypyruvate + L-Glutamate (R04173, EC 2.6.1.52). Catalysed by phosphoserine aminotransferase: BSY16_3952.
Step 3: O-Phospho-L-serine => L-Serine. O-Phospho-L-serine + H2O <=> L-Serine + Orthophosphate (R00582, EC 3.1.3.3). Catalysed by phosphoserine phosphatase: serB (BSY16_707).

Further reactions
- Glycine => L-Serine. 5,10-Methylenetetrahydrofolate + Glycine + H2O <=> Tetrahydrofolate + L-Serine (R00945, EC 2.1.2.1). Catalysed by glycine hydroxymethyltransferase: BSY16_1630.
- D-Glycerate => 2-Phospho-D-glycerate. D-Glycerate + ATP <=> 2-Phospho-D-glycerate + ADP (R08572, EC 2.7.1.165). Catalysed by glycerate 2-kinase: BSY16_3739, BSY16_3074.
- 2-Phospho-D-glycerate <=> Phosphoenolpyruvate. 2-Phospho-D-glycerate <=> Phosphoenolpyruvate + H2O (R00658, EC 4.2.1.11). Catalysed by enolase 1/2/3: eno (BSY16_1056).
- Oxaloacetate => (S)-Malate. (S)-Malate + NAD+ <=> Oxaloacetate + NADH + H+ (R00342, EC 1.1.1.37). Catalysed by malate dehydrogenase: mdh (BSY16_3422).
- Acetyl phosphate <=> Acetyl-CoA. Acetyl-CoA + Orthophosphate <=> CoA + Acetyl phosphate (R00230, EC 2.3.1.8). Catalysed by phosphate acetyltransferase: pta (BSY16_5821).
- Acetate <=> Acetyl-CoA. ATP + Acetate + CoA <=> AMP + Diphosphate + Acetyl-CoA (R00235, EC 6.2.1.1). Catalysed by acetyl-CoA synthetase: acs (BSY16_3186), BSY16_3470.
- (2R)-3-Sulfolactate => 3-Sulfopyruvate. (2R)-3-Sulfolactate + NAD+ <=> 3-Sulfopyruvate + NADH + H+ (R07136, EC 1.1.1.337, 1.1.1.37). Catalysed by malate dehydrogenase: mdh; L-2-hydroxycarboxylate dehydrogenase (NAD+): BSY16_5575.
- Trimethylamine => 2-(Methylthio)ethanesulfonate. Trimethylamine + Coenzyme M <=> 2-(Methylthio)ethanesulfonate + Dimethylamine (R09124, EC 2.1.1.250). Catalysed by trimethylamine---corrinoid protein Co-methyltransferase: BSY16_2175, BSY16_238, BSY16_765.
- Glycerone phosphate <=> D-Fructose 1,6-bisphosphate. D-Fructose 1,6-bisphosphate <=> Glycerone phosphate + D-Glyceraldehyde 3-phosphate (R01068, EC 4.1.2.13). Catalysed by fructose-bisphosphate aldolase, class I: BSY16_4323; fructose-bisphosphate aldolase, class II: fba (BSY16_4871).
- L-Serine => 5,10-Methylenetetrahydromethanopterin. L-Serine + 5,6,7,8-Tetrahydromethanopterin <=> 5,10-Methylenetetrahydromethanopterin + Glycine + H2O (R09099, EC 2.1.2.1). Catalysed by glycine hydroxymethyltransferase: BSY16_1630.
- 2-Phospho-D-glycerate <=> 3-Phospho-D-glycerate (R01518, EC 5.4.2.11). Catalysed by 2,3-bisphosphoglycerate-dependent phosphoglycerate mutase: BSY16_3030.
- Formate => CO2. Formate + NAD+ <=> H+ + CO2 + NADH (R00519, EC 1.17.1.9). Catalysed by formate dehydrogenase major subunit: BSY16_3556; formate dehydrogenase iron-sulfur subunit: BSY16_3558; formate dehydrogenase subunit delta: BSY16_3554; formate dehydrogenase subunit gamma: BSY16_3559.
- Formaldehyde => Formate. Formaldehyde + NAD+ + H2O <=> Formate + NADH + H+ (R00604, EC 1.2.1.46). Catalysed by glutathione-independent formaldehyde dehydrogenase: fdhA (BSY16_4283).
- S-(Hydroxymethyl)glutathione => S-Formylglutathione. S-(Hydroxymethyl)glutathione + NAD+ <=> S-Formylglutathione + NADH + H+ (R06983, EC 1.1.1.284). Catalysed by S-(hydroxymethyl)glutathione dehydrogenase / alcohol dehydrogenase: BSY16_1304.
- S-Formylglutathione => Formate. S-Formylglutathione + H2O <=> Formate + Glutathione (R00527, EC 3.1.2.12). Catalysed by S-formylglutathione hydrolase: fghA (BSY16_1308).
- Methylamine => N-Methyl-L-glutamate. Methylamine + L-Glutamate <=> Ammonia + N-Methyl-L-glutamate (R01586, EC 2.1.1.21). Catalysed by methylamine---glutamate N-methyltransferase subunit A: BSY16_5800; methylamine---glutamate N-methyltransferase subunit B: BSY16_5799; methylamine---glutamate N-methyltransferase subunit C: BSY16_5798.
- N-Methyl-L-glutamate => Formaldehyde. N-Methyl-L-glutamate + Acceptor + H2O <=> L-Glutamate + Formaldehyde + Reduced acceptor (R00609, EC 1.5.99.5). Catalysed by methylglutamate dehydrogenase subunit A: BSY16_5802, BSY16_98; methylglutamate dehydrogenase subunit B: BSY16_5803, BSY16_99; methylglutamate dehydrogenase subunit C: BSY16_5804, BSY16_100; methylglutamate dehydrogenase subunit D: BSY16_101, BSY16_5805.
- Dimethylamine => Methylamine. Dimethylamine + H2O + Electron-transferring flavoprotein <=> Methylamine + Formaldehyde + Reduced electron-transferring flavoprotein (R01588, EC 1.5.8.1). Catalysed by dimethylamine/trimethylamine dehydrogenase: BSY16_277, hdh (BSY16_2386).
- Trimethylamine => Dimethylamine. Trimethylamine + H2O + Electron-transferring flavoprotein <=> Dimethylamine + Formaldehyde + Reduced electron-transferring flavoprotein (R02511, EC 1.5.8.2). Catalysed by dimethylamine/trimethylamine dehydrogenase: BSY16_277, hdh.
- Trimethylamine => Trimethylamine N-oxide. Trimethylamine + NADPH + H+ + Oxygen <=> Trimethylamine N-oxide + NADP+ + H2O (R05623, EC 1.14.13.148). Catalysed by trimethylamine monooxygenase: BSY16_5790.

This pathway is Methane metabolism - Sinorhizobium sp. RAC02.
KEGG pathway six00680
Class: Metabolism > Energy metabolism

Modules complete in this genome
- Serine biosynthesis, glycerate-3P => serine (M00020)
